AGORA2 Bifidobacterium pullorum DSM 20433: Histidine metabolism
Organism: Bifidobacterium pullorum DSM 20433
10 reactions and 11 genes.

reaction | equation | compartment | EC | gene rule | PMID
ATP phosphoribosyltransferase | ATP + 5-Phospho-alpha-D-ribose 1-diphosphate => Diphosphate + 1-(5-Phosphoribosyl)-ATP | cytosol | 2.4.2.17 | OU11_RS04395 | -
phosphoribosyl-ATP pyrophosphatase | H2O + 1-(5-Phosphoribosyl)-ATP => H+ + Diphosphate + 1-(5-Phosphoribosyl)-AMP | cytosol | 3.6.1.31 | OU11_RS04400 and OU11_RS04425 | -
phosphoribosyl-AMP cyclohydrolase | H2O + 1-(5-Phosphoribosyl)-AMP => 1-(5-Phosphoribosyl)-5-[(5-phosphoribosylamino)methylideneamino]imidazole-4-carboxamide | cytosol | 3.5.4.19 | OU11_RS04425 and OU11_RS04400 | -
1-(5-phosphoribosyl)-5-[(5-phosphoribosylamino)methylideneamino)imidazole-4-carboxamide isomerase | 1-(5-Phosphoribosyl)-5-[(5-phosphoribosylamino)methylideneamino]imidazole-4-carboxamide <=> 5-[(5-phospho-1-deoxyribulos-1-ylamino)methylideneamino]-1-(5-phosphoribosyl)imidazole-4-carboxamide | cytosol | 5.3.1.16 | OU11_RS07380 | -
Imidazole-glycerol-3-phosphate synthase | L-glutamine + 5-[(5-phospho-1-deoxyribulos-1-ylamino)methylideneamino]-1-(5-phosphoribosyl)imidazole-4-carboxamide => 5-Amino-1-(5-Phospho-D-ribosyl)imidazole-4-carboxamide + D-erythro-1-(Imidazol-4-yl)glycerol 3-phosphate + L-glutamate + H+ | cytosol | 2.4.2.- | OU11_RS07375 and OU11_RS04430 | -
imidazoleglycerol-phosphate dehydratase | D-erythro-1-(Imidazol-4-yl)glycerol 3-phosphate => H2O + 3-(Imidazol-4-yl)-2-oxopropyl phosphate | cytosol | 4.2.1.19 | OU11_RS07365 | -
Histidinol-phosphate aminotransferase (EC 2.6.1.9) | 2-Oxoglutarate + L-Histidinol phosphate <=> L-glutamate + 3-(Imidazol-4-yl)-2-oxopropyl phosphate | cytosol | 2.6.1.9 | OU11_RS07675 and OU11_RS07360 | -
L-histidinol:NAD+ oxidoreductase | L-Histidinol + NAD+ <=> H+ + L-Histidinal + NADH | cytosol | - | OU11_RS07355 | -
L-histidinal:NAD+ oxidoreductase | H2O + L-Histidinal + NAD+ => 2 H+ + L-histidine + NADH | cytosol | - | OU11_RS07355 | -
Imidazole Acetaldeyde Dehydrogenase | H2O + imidazole-4-acetaldehyde + NAD+ => 2 H+ + imidazol-4-ylacetate + NADH | cytosol | 1.2.1.3 | OU11_RS01020 | -